Cardiolipin Biosynthesis CL(i-12:0/i-15:0/i-13:0/i-22:0) (SMP0052174, PW053082)

Organism: Homo sapiens
Category: Metabolite Pathway / Disease

Summary
Cardiolipin (CL) is an important component of the inner mitochondrial membrane where it constitutes about 20% of the total lipid composition. It is essential for the optimal function of numerous enzymes that are involved in mitochondrial energy metabolism. (Wikipedia) Cardiolipin biosynthesis occurs mainly in the mitochondria, but there also exists an alternative synthesis route for CDP-diacylglycerol that takes place in the endoplasmic reticulum. This second route may supplement this pathway. All membrane-localized enzymes are coloured dark green in the image. First, dihydroxyacetone phosphate (or glycerone phosphate) from glycolysis is used by the cytosolic enzyme glycerol-3-phosphate dehydrogenase [NAD(+)] to synthesize sn-glycerol 3-phosphate. Second, the mitochondrial outer membrane enzyme glycerol-3-phosphate acyltransferase esterifies an acyl-group to the sn-1 position of sn-glycerol 3-phosphate to form 1-acyl-sn-glycerol 3-phosphate (lysophosphatidic acid or LPA). Third, the enzyme 1-acyl-sn-glycerol-3-phosphate acyltransferase converts LPA into phosphatidic acid (PA or 1,2-diacyl-sn-glycerol 3-phosphate) by esterifying an acyl-group to the sn-2 position of the glycerol backbone. PA is then transferred to the inner mitochondrial membrane to continue cardiolipin synthesis. Fourth, magnesium-dependent phosphatidate cytidylyltransferase catalyzes the conversion of PA into CDP-diacylglycerol. Fifth, CDP-diacylglycerol--glycerol-3-phosphate 3-phosphatidyltransferase synthesizes phosphatidylglycerophosphate (PGP). Sixth, phosphatidylglycerophosphatase and protein-tyrosine phosphatase dephosphorylates PGP to form phosphatidylglycerol (PG). Last, cardiolipin synthase catalyzes the synthesis of cardiolipin by transferring a phosphatidyl group from a second CDP-diacylglycerol to PG. It requires a divalent metal cation cofactor. Newly synthesized cardiolipins undergo remodeling, a process carried out by the enzyme tafazzin. A mutated tafazzin gene disrupts this post-synthetic remodeling and causes Barth syndrome (BTHS), an X-linked human disease (PMID: 16973164). BTHS patients seem to lack acyl specificity and consequently, many potential cardiolipin species can exist (PMID: 16226238).

Steps
1. NADH + Dihydroxyacetone phosphate + Hydrogen Ion => NAD + Glycerol 3-phosphate; catalysed by Glycerol-3-phosphate dehydrogenase [NAD(+)], cytoplasmic (GPD1)
2. Isododecanoyl-CoA + Glycerol 3-phosphate => Coenzyme A + LPA(i-12:0/0:0); catalysed by Glycerol-3-phosphate acyltransferase 1, mitochondrial (GPAM)
3. LPA(i-12:0/0:0) + Isopentadecanoyl-CoA => Coenzyme A + PA(i-12:0/i-15:0); catalysed by 1-acyl-sn-glycerol-3-phosphate acyltransferase epsilon (AGPAT5)
4. Cytidine triphosphate + PA(i-12:0/i-15:0) => Pyrophosphate + CDP-DG(i-12:0/i-15:0); catalysed by Phosphatidate cytidylyltransferase 2 (CDS2); EC 2.7.7.41
5. Glycerol 3-phosphate + CDP-DG(i-12:0/i-15:0) => PGP(i-12:0/i-15:0) + Cytidine monophosphate; catalysed by CDP-diacylglycerol--glycerol-3-phosphate 3-phosphatidyltransferase, mitochondrial (PGS1); EC 2.7.8.5
6. PGP(i-12:0/i-15:0) + Water => PG(i-12:0/i-15:0) + Phosphate; catalysed by Phosphatidylglycerophosphatase and protein-tyrosine phosphatase 1 (PTPMT1)
7. CDP-DG(i-13:0/i-22:0) + PG(i-12:0/i-15:0) => Cytidine monophosphate + CL(i-12:0/i-15:0/i-13:0/i-22:0); catalysed by Cardiolipin synthase (CRLS1)

Linked pathways
Glycolysis via Dihydroxyacetone phosphate

Proteins
Phosphatidate cytidylyltransferase 2 (CDS2, O95674); Cardiolipin synthase (CRLS1, Q9UJA2); CDP-diacylglycerol--glycerol-3-phosphate 3-phosphatidyltransferase, mitochondrial (PGS1, Q32NB8); Glycerol-3-phosphate acyltransferase 1, mitochondrial (GPAM, Q9HCL2); Glycerol-3-phosphate dehydrogenase [NAD(+)], cytoplasmic (GPD1, P21695); Phosphatidylglycerophosphatase and protein-tyrosine phosphatase 1 (PTPMT1, Q8WUK0); 1-acyl-sn-glycerol-3-phosphate acyltransferase epsilon (AGPAT5, Q9NUQ2)

Metabolites
CDP-DG(i-12:0/i-15:0); CDP-DG(i-13:0/i-22:0); CL(i-12:0/i-15:0/i-13:0/i-22:0); Coenzyme A; Cytidine monophosphate; Cytidine triphosphate; Dihydroxyacetone phosphate; Glycerol 3-phosphate; Hydrogen Ion; Isododecanoyl-CoA; Isopentadecanoyl-CoA; LPA(i-12:0/0:0); NAD; NADH; PA(i-12:0/i-15:0); PG(i-12:0/i-15:0); PGP(i-12:0/i-15:0); Phosphate; Pyrophosphate; Water

References
PMID 16678169, PMID 21173190, PMID 22409430, PMID 18238778, PMID 16460752, PMID 24549054, PMID 7772607, PMID 14702039, PMID 17974005